Path2Models BMID000000141341: Glutathione metabolism
Organism: Bordetella parapertussis (strain 12822 / ATCC BAA-587 / NCTC 13253)
14 reactions and 33 genes.
The model assigns no subsystems; reactions are grouped by the KEGG pathway of their KEGG reaction, so a group may be only a fragment of its pathway. Arrows are two-way because the pipeline did not curate directions.

- H2O + R-S-Glutathione <-> H(+) + R-S-Cysteinylglycine + L-glutamate in the intracellular. (5-Glutamyl)-peptide:amino-acid 5-glutamyltransferase (EC 2.3.2.2), encoded by BPP0885 or BPP1442 or BPP2201 or BPP3529 or BPP3615 or BPP3778.
- H2O + R-S-Cysteinylglycine <-> S-alkyl-L-cysteine + glycine in the intracellular. R04951 (EC 3.4.11.1, 3.4.11.2, 3.4.11.23, 3.4.13.-), encoded by BPP2483 or BPP3285.
- H(+) + glutathione + ADP + phosphate <-> glycine + ATP + L-gamma-glutamyl-L-cysteinate(1-) in the intracellular. gamma-L-glutamyl-L-cysteine:glycine ligase (ADP-forming) (EC 6.3.2.3), encoded by BPP1965 or MetaCyc_BPP1965_MONOMER.
- H(+) + L-gamma-glutamyl-L-cysteinate(1-) + ADP + phosphate <-> ATP + L-cysteine zwitterion + L-glutamate in the intracellular. L-glutamate:L-cysteine gamma-ligase (ADP-forming) (EC 6.3.2.2), encoded by BPP4089 or MetaCyc_BPP4089_MONOMER.
- H2O + L-cysteinylglycine <-> glycine + L-cysteine zwitterion in the intracellular. L-cysteinylglycine dipeptidase (EC 3.4.11.1, 3.4.11.2, 3.4.11.23, 3.4.13.-, 3.4.13.18, 3.4.13.3), encoded by BPP2483 or BPP3285 or MetaCyc_BPP2483_MONOMER.
- H2O + glutathione <-> L-cysteinylglycine + L-glutamate in the intracellular. glutathione gamma-glutamylaminopeptidase (EC 2.3.2.2, 3.4.11.4, 3.4.19.13), encoded by BPP0885 or BPP1442 or BPP2201 or BPP3529 or BPP3615 or BPP3778.
- H(+) + an L-amino acid + glutathione <-> 5-L-glutamyl amino acid + L-cysteinylglycine in the intracellular. glutathione:L-amino-acid 5-glutamyltransferase (EC 2.3.2.2), encoded by BPP0885 or BPP1442 or BPP2201 or BPP3529 or BPP3615 or BPP3778 or MetaCyc_BPP1442_MONOMER or MetaCyc_BPP3529_MONOMER or MetaCyc_BPP0885_MONOMER or MetaCyc_BPP3615_MONOMER or MetaCyc_BPP3778_MONOMER.
- H(+) + an L-amino acid + 5-oxo-L-prolinate <-> 5-L-glutamyl amino acid in the intracellular. (5-L-Glutamyl)-L-amino-acid 5-glutamyltransferase (cyclizing) (EC 2.3.2.4), no gene assigned.
- 2 H2O + ATP + 5-oxo-L-prolinate <-> H(+) + ADP + L-glutamate + phosphate in the intracellular. 5-oxo-L-proline amidohydrolase (ATP-hydrolysing) (EC 3.5.2.9), encoded by BPP3012 or MetaCyc_BPP3012_MONOMER.
- CO(2) + 2-oxoglutarate + NADPH <-> NADP(+) + isocitrate(3-) in the intracellular. Isocitrate:NADP+ oxidoreductase (decarboxylating) (EC 1.1.1.42), encoded by BPP3475.
- H(+) + glutathione disulfide(2-) + NADPH <-> NADP(+) + 2 glutathione in the intracellular. glutathione:NADP+ oxidoreductase (EC 1.6.4.2, 1.8.1.7), encoded by BPP1358 or MetaCyc_BPP1358_MONOMER.
- hydrogen peroxide + 2 glutathione <-> glutathione disulfide(2-) + 2 H2O in the intracellular. glutathione:hydrogen-peroxide oxidoreductase (EC 1.11.1.9), encoded by BPP2917 or MetaCyc_BPP2917_MONOMER.
- lipid + glutathione disulfide(2-) + 2 H2O <-> alkyl hydroperoxide + 2 glutathione in the intracellular. glutathione:lipid-hydroperoxide oxidoreductase (EC 1.11.1.12), encoded by MetaCyc_BPP2917_MONOMER.
- hexyl group + R-S-Glutathione <-> glutathione + RX in the intracellular. RX:glutathione R-transferase (EC 2.5.1.18), encoded by BPP0441 or BPP0666 or BPP1273 or BPP1361 or BPP2505 or BPP2742 or BPP2918 or BPP2935.